Metabolic pathways - Klebsiella pneumoniae blaNDM-1 (part 2 of 11)
KEGG pathway kpb01100
Organism: Klebsiella pneumoniae blaNDM-1 (Prokaryotes > Bacteria > Enterobacteria > Klebsiella)
Projected from a reference pathway through KEGG orthologs, so not all of it need apply to this organism.

## De novo purine biosynthesis, PRPP + glutamine => IMP (module M00048, complete in this genome)
(8) 1-(5-Phospho-D-ribosyl)-5-amino-4-imidazolecarboxylate <=> 1-(5'-Phosphoribosyl)-5-amino-4-(N-succinocarboxamide)-imidazole. ATP + 1-(5-Phospho-D-ribosyl)-5-amino-4-imidazolecarboxylate + L-Aspartate <=> ADP + Orthophosphate + 1-(5'-Phosphoribosyl)-5-amino-4-(N-succinocarboxamide)-imidazole (R04591, EC 6.3.2.6). Catalysed by phosphoribosylaminoimidazole-succinocarboxamide synthase: FH42_10170.
(9) 1-(5'-Phosphoribosyl)-5-amino-4-(N-succinocarboxamide)-imidazole <=> 1-(5'-Phosphoribosyl)-5-amino-4-imidazolecarboxamide. 1-(5'-Phosphoribosyl)-5-amino-4-(N-succinocarboxamide)-imidazole <=> Fumarate + 1-(5'-Phosphoribosyl)-5-amino-4-imidazolecarboxamide (R04559, EC 4.3.2.2). Catalysed by adenylosuccinate lyase: FH42_01505.
(10) 1-(5'-Phosphoribosyl)-5-amino-4-imidazolecarboxamide <=> 1-(5'-Phosphoribosyl)-5-formamido-4-imidazolecarboxamide. 10-Formyltetrahydrofolate + 1-(5'-Phosphoribosyl)-5-amino-4-imidazolecarboxamide <=> Tetrahydrofolate + 1-(5'-Phosphoribosyl)-5-formamido-4-imidazolecarboxamide (R04560, EC 2.1.2.3). Catalysed by phosphoribosylaminoimidazolecarboxamide formyltransferase / IMP cyclohydrolase: purH (FH42_18300).
(11) 1-(5'-Phosphoribosyl)-5-formamido-4-imidazolecarboxamide <=> IMP. IMP + H2O <=> 1-(5'-Phosphoribosyl)-5-formamido-4-imidazolecarboxamide (R01127, EC 3.5.4.10). Catalysed by phosphoribosylaminoimidazolecarboxamide formyltransferase / IMP cyclohydrolase: purH.

## Pentose phosphate pathway (Pentose phosphate cycle) (module M00004, complete in this genome)
(1) beta-D-Glucose 6-phosphate <=> D-Glucono-1,5-lactone 6-phosphate. beta-D-Glucose 6-phosphate + NADP+ <=> D-Glucono-1,5-lactone 6-phosphate + NADPH + H+ (R02736, EC 1.1.1.363, 1.1.1.49). Catalysed by glucose-6-phosphate 1-dehydrogenase: FH42_07925. Alternatively: beta-D-Glucose 6-phosphate + NAD+ <=> D-Glucono-1,5-lactone 6-phosphate + NADH + H+ (R10907, EC 1.1.1.363). Catalysed by glucose-6-phosphate 1-dehydrogenase: FH42_07925.
(2) D-Glucono-1,5-lactone 6-phosphate <=> 6-Phospho-D-gluconate. D-Glucono-1,5-lactone 6-phosphate + H2O <=> 6-Phospho-D-gluconate (R02035, EC 3.1.1.31). Catalysed by 6-phosphogluconolactonase: FH42_19575, FH42_24920.
(3) 6-Phospho-D-gluconate <=> D-Ribulose 5-phosphate. 6-Phospho-D-gluconate + NADP+ <=> D-Ribulose 5-phosphate + CO2 + NADPH + H+ (R01528, EC 1.1.1.44). Catalysed by 6-phosphogluconate dehydrogenase: FH42_08605. Alternatively: 6-Phospho-D-gluconate + NAD+ <=> D-Ribulose 5-phosphate + CO2 + NADH + H+ (R10221, EC 1.1.1.343). Catalysed by 6-phosphogluconate dehydrogenase: FH42_08605.
(4) D-Ribulose 5-phosphate <=> D-Xylulose 5-phosphate (R01529, EC 5.1.3.1). Catalysed by ribulose-phosphate 3-epimerase: FH42_15115.
(5) From the product of step 3: D-Ribulose 5-phosphate <=> D-Ribose 5-phosphate. D-Ribose 5-phosphate <=> D-Ribulose 5-phosphate (R01056, EC 5.3.1.6). Catalysed by ribose 5-phosphate isomerase A: FH42_12715.
(6) D-Ribose 5-phosphate + D-Xylulose 5-phosphate <=> Sedoheptulose 7-phosphate + D-Glyceraldehyde 3-phosphate. Sedoheptulose 7-phosphate + D-Glyceraldehyde 3-phosphate <=> D-Ribose 5-phosphate + D-Xylulose 5-phosphate (R01641, EC 2.2.1.1). Catalysed by transketolase: FH42_10115, FH42_12755, FH42_24025, FH42_24030, FH42_25170, FH42_25175.
(7) Sedoheptulose 7-phosphate + D-Glyceraldehyde 3-phosphate <=> D-Erythrose 4-phosphate + D-Fructose 6-phosphate (R08575, EC 2.2.1.2). Catalysed by transaldolase: FH42_10110, FH42_20850.
(8) D-Erythrose 4-phosphate + D-Xylulose 5-phosphate <=> D-Fructose 6-phosphate + D-Glyceraldehyde 3-phosphate. D-Fructose 6-phosphate + D-Glyceraldehyde 3-phosphate <=> D-Erythrose 4-phosphate + D-Xylulose 5-phosphate (R01067, EC 2.2.1.1). Catalysed by transketolase: FH42_10115, FH42_12755, FH42_24025, FH42_24030, FH42_25170, FH42_25175.
(9) D-Fructose 6-phosphate <=> alpha-D-Glucose 6-phosphate. alpha-D-Glucose 6-phosphate <=> D-Fructose 6-phosphate (R13199, EC 5.3.1.9). Catalysed by glucose-6-phosphate isomerase: pgi (FH42_18395).
(10) alpha-D-Glucose 6-phosphate <=> beta-D-Glucose 6-phosphate (R02739, EC 5.1.3.15, 5.3.1.9). Catalysed by glucose-6-phosphate 1-epimerase: FH42_01795; glucose-6-phosphate isomerase: pgi.

## Valine/isoleucine biosynthesis, pyruvate => valine / 2-oxobutanoate => isoleucine (module M00019, complete in this genome)
(1) Pyruvate <=> (S)-2-Acetolactate. (S)-2-Acetolactate + CO2 <=> 2 Pyruvate (R00226, EC 2.2.1.6). Catalysed by acetolactate synthase I/II/III large subunit: FH42_06395, FH42_11445, FH42_12770, FH42_16760, FH42_17695, FH42_21230; acetolactate synthase I/III small subunit: FH42_16755, ilvH (FH42_21235); acetolactate synthase II small subunit: ilvM (FH42_17700).
(2) (S)-2-Acetolactate <=> 3-Hydroxy-3-methyl-2-oxobutanoic acid (R05071, EC 1.1.1.86). Catalysed by ketol-acid reductoisomerase: FH42_17725.
(3) 3-Hydroxy-3-methyl-2-oxobutanoic acid => (R)-2,3-Dihydroxy-3-methylbutanoate. (R)-2,3-Dihydroxy-3-methylbutanoate + NADP+ <=> 3-Hydroxy-3-methyl-2-oxobutanoic acid + NADPH + H+ (R04440, EC 1.1.1.86). Catalysed by ketol-acid reductoisomerase: FH42_17725.
* Alternative to steps 2-3: (S)-2-Acetolactate => (R)-2,3-Dihydroxy-3-methylbutanoate. (R)-2,3-Dihydroxy-3-methylbutanoate + NADP+ <=> (S)-2-Acetolactate + NADPH + H+ (R04439, EC 1.1.1.86). Catalysed by ketol-acid reductoisomerase: FH42_17725.
(4) (R)-2,3-Dihydroxy-3-methylbutanoate <=> 3-Methyl-2-oxobutanoic acid. (R)-2,3-Dihydroxy-3-methylbutanoate <=> 3-Methyl-2-oxobutanoic acid + H2O (R04441, EC 4.2.1.9). Catalysed by dihydroxy-acid dehydratase: FH42_17710.
(5) 3-Methyl-2-oxobutanoic acid <=> L-Valine. L-Valine + 2-Oxoglutarate <=> 3-Methyl-2-oxobutanoic acid + L-Glutamate (R01214, EC 2.6.1.42). Catalysed by branched-chain amino acid aminotransferase: FH42_17705.
(6) New starting compound: 2-Oxobutanoate <=> (S)-2-Aceto-2-hydroxybutanoate. Pyruvate + 2-Oxobutanoate <=> (S)-2-Aceto-2-hydroxybutanoate + CO2 (R08648, EC 2.2.1.6). Catalysed by acetolactate synthase I/II/III large subunit: FH42_06395, FH42_11445, FH42_12770, FH42_16760, FH42_17695, FH42_21230; acetolactate synthase I/III small subunit: FH42_16755, ilvH; acetolactate synthase II small subunit: ilvM.
(7) (S)-2-Aceto-2-hydroxybutanoate <=> (R)-3-Hydroxy-3-methyl-2-oxopentanoate (R05069, EC 1.1.1.86). Catalysed by ketol-acid reductoisomerase: FH42_17725.
(8) (R)-3-Hydroxy-3-methyl-2-oxopentanoate => (R)-2,3-Dihydroxy-3-methylpentanoate. (R)-2,3-Dihydroxy-3-methylpentanoate + NADP+ <=> (R)-3-Hydroxy-3-methyl-2-oxopentanoate + NADPH + H+ (R05068, EC 1.1.1.86). Catalysed by ketol-acid reductoisomerase: FH42_17725.
(9) (R)-2,3-Dihydroxy-3-methylpentanoate <=> (S)-3-Methyl-2-oxopentanoic acid. (R)-2,3-Dihydroxy-3-methylpentanoate <=> (S)-3-Methyl-2-oxopentanoic acid + H2O (R05070, EC 4.2.1.9). Catalysed by dihydroxy-acid dehydratase: FH42_17710.
(10) (S)-3-Methyl-2-oxopentanoic acid <=> L-Isoleucine. L-Isoleucine + 2-Oxoglutarate <=> (S)-3-Methyl-2-oxopentanoic acid + L-Glutamate (R02199, EC 2.6.1.42). Catalysed by branched-chain amino acid aminotransferase: FH42_17705.

## Methionine salvage pathway (module M00034, complete in this genome)
(1) L-Methionine <=> S-Adenosyl-L-methionine. Orthophosphate + Diphosphate + S-Adenosyl-L-methionine <=> ATP + L-Methionine + H2O (R00177, EC 2.5.1.6). Catalysed by S-adenosylmethionine synthetase: FH42_12860.
(2) S-Adenosyl-L-methionine <=> S-Adenosylmethioninamine. S-Adenosyl-L-methionine + H+ <=> S-Adenosylmethioninamine + CO2 (R00178, EC 4.1.1.50). Catalysed by S-adenosylmethionine decarboxylase: FH42_21450.
(3) S-Adenosylmethioninamine <=> 5'-Methylthioadenosine. S-Adenosylmethioninamine + Putrescine <=> 5'-Methylthioadenosine + Spermidine (R01920, EC 2.5.1.16). Catalysed by spermidine synthase: FH42_21455.
(4) 5'-Methylthioadenosine <=> 5-Methylthio-D-ribose. 5'-Methylthioadenosine + H2O <=> Adenine + 5-Methylthio-D-ribose (R01401, EC 3.2.2.9). Catalysed by adenosylhomocysteine nucleosidase: FH42_21715.
(5) 5-Methylthio-D-ribose <=> S-Methyl-5-thio-D-ribose 1-phosphate. ATP + 5-Methylthio-D-ribose <=> ADP + S-Methyl-5-thio-D-ribose 1-phosphate (R04143, EC 2.7.1.100). Catalysed by 5-methylthioribose kinase: FH42_24165.
* Alternative to steps 4-5: 5'-Methylthioadenosine <=> S-Methyl-5-thio-D-ribose 1-phosphate. 5'-Methylthioadenosine + Orthophosphate <=> Adenine + S-Methyl-5-thio-D-ribose 1-phosphate (R01402, EC 2.4.2.28). Catalysed by purine-nucleoside/S-methyl-5'-thioadenosine phosphorylase / adenosine deaminase: FH42_06670, FH42_10690.
(6) S-Methyl-5-thio-D-ribose 1-phosphate <=> S-Methyl-5-thio-D-ribulose 1-phosphate (R04420, EC 5.3.1.23). Catalysed by methylthioribose-1-phosphate isomerase: FH42_24170.
(7) S-Methyl-5-thio-D-ribulose 1-phosphate <=> 2,3-Diketo-5-methylthiopentyl-1-phosphate. S-Methyl-5-thio-D-ribulose 1-phosphate <=> 2,3-Diketo-5-methylthiopentyl-1-phosphate + H2O (R07392, EC 4.2.1.109). Catalysed by methylthioribulose-1-phosphate dehydratase: FH42_24210.
(8) 2,3-Diketo-5-methylthiopentyl-1-phosphate <=> 2-Hydroxy-3-keto-5-methylthiopentenyl-1-phosphate. Reaction R07393. No gene is listed for this step.
(9) 2-Hydroxy-3-keto-5-methylthiopentenyl-1-phosphate <=> 1,2-Dihydroxy-5-(methylthio)pent-1-en-3-one. Reaction R07394. No gene is listed for this step.
* Alternative to steps 8-9: 2,3-Diketo-5-methylthiopentyl-1-phosphate <=> 1,2-Dihydroxy-5-(methylthio)pent-1-en-3-one. 2,3-Diketo-5-methylthiopentyl-1-phosphate + H2O <=> 1,2-Dihydroxy-5-(methylthio)pent-1-en-3-one + Orthophosphate (R07395, EC 3.1.3.77). Catalysed by enolase-phosphatase E1: FH42_24260.
(10) 1,2-Dihydroxy-5-(methylthio)pent-1-en-3-one <=> 4-Methylthio-2-oxobutanoic acid. 1,2-Dihydroxy-5-(methylthio)pent-1-en-3-one + Oxygen <=> 4-Methylthio-2-oxobutanoic acid + Formate (R07364, EC 1.13.11.54). Catalysed by 1,2-dihydroxy-3-keto-5-methylthiopentene dioxygenase: FH42_24255.
(11) 4-Methylthio-2-oxobutanoic acid => L-Methionine. 4-Methylthio-2-oxobutanoic acid + L-Glutamate <=> L-Methionine + 2-Oxoglutarate (R07396, EC 2.6.1.57). Catalysed by aromatic-amino-acid transaminase: FH42_03095, FH42_18535. Alternatively: L-Glutamine + 4-Methylthio-2-oxobutanoic acid <=> 2-Oxoglutaramate + L-Methionine (R12507, EC 2.6.1.117). Catalysed by L-glutamine---4-(methylsulfanyl)-2-oxobutanoate aminotransferase: FH42_03075.

## Heme biosynthesis, plants and bacteria, glutamate => heme (module M00121, complete in this genome)
(1) L-Glutamate <=> L-Glutamyl-tRNA(Glu). tRNA(Glu) + L-Glutamate + ATP <=> L-Glutamyl-tRNA(Glu) + Diphosphate + AMP (R05578, EC 6.1.1.17). Catalysed by glutamyl-tRNA synthetase: gltX (FH42_09865).
(2) L-Glutamyl-tRNA(Glu) <=> (S)-4-Amino-5-oxopentanoate. L-Glutamyl-tRNA(Glu) + NADPH + H+ <=> (S)-4-Amino-5-oxopentanoate + tRNA(Glu) + NADP+ (R04109, EC 1.2.1.70). Catalysed by glutamyl-tRNA reductase: hemA (FH42_07295).
(3) (S)-4-Amino-5-oxopentanoate <=> 5-Aminolevulinate. 5-Aminolevulinate <=> (S)-4-Amino-5-oxopentanoate (R02272, EC 5.4.3.8). Catalysed by glutamate-1-semialdehyde 2,1-aminomutase: FH42_21690.
(4) 5-Aminolevulinate <=> Porphobilinogen. 2 5-Aminolevulinate <=> Porphobilinogen + 2 H2O (R00036, EC 4.2.1.24). Catalysed by porphobilinogen synthase: FH42_22500.
(5) Porphobilinogen <=> Hydroxymethylbilane. 4 Porphobilinogen + H2O <=> Hydroxymethylbilane + 4 Ammonia (R00084, EC 2.5.1.61). Catalysed by hydroxymethylbilane synthase: hemC (FH42_17885).
(6) Hydroxymethylbilane <=> Uroporphyrinogen III. Hydroxymethylbilane <=> Uroporphyrinogen III + H2O (R03165, EC 4.2.1.75). Catalysed by uroporphyrinogen-III synthase: hemD (FH42_17880).
(7) Uroporphyrinogen III <=> Coproporphyrinogen III. Uroporphyrinogen III <=> Coproporphyrinogen III + 4 CO2 (R03197, EC 4.1.1.37). Catalysed by uroporphyrinogen decarboxylase: hemE (FH42_18255).
(8) Coproporphyrinogen III <=> Protoporphyrinogen IX. Coproporphyrinogen III + Oxygen <=> Protoporphyrinogen IX + 2 CO2 + 2 H2O (R03220, EC 1.3.3.3). Catalysed by coproporphyrinogen III oxidase: FH42_10015. Alternatively: Coproporphyrinogen III + 2 S-Adenosyl-L-methionine <=> Protoporphyrinogen IX + 2 CO2 + 2 L-Methionine + 2 5'-Deoxyadenosine (R06895, EC 1.3.98.3). Catalysed by oxygen-independent coproporphyrinogen III oxidase: FH42_17220.
(9) Protoporphyrinogen IX <=> Protoporphyrin. Protoporphyrinogen IX + 3 Quinone <=> Protoporphyrin + 3 Hydroquinone (R09489, EC 1.3.5.3). Catalysed by menaquinone-dependent protoporphyrinogen oxidase: hemG (FH42_18085).
(10) Protoporphyrin <=> Heme. Protoporphyrin + Fe2+ <=> Heme + 2 H+ (R00310, EC 4.98.1.1). Catalysed by protoporphyrin/coproporphyrin ferrochelatase: FH42_23225.

## Histidine biosynthesis, PRPP => histidine (module M00026, complete in this genome)
(1) 5-Phospho-alpha-D-ribose 1-diphosphate <=> 1-(5-Phospho-D-ribosyl)-ATP. 1-(5-Phospho-D-ribosyl)-ATP + Diphosphate <=> ATP + 5-Phospho-alpha-D-ribose 1-diphosphate (R01071, EC 2.4.2.17). Catalysed by ATP phosphoribosyltransferase: hisG (FH42_08495).
(2) 1-(5-Phospho-D-ribosyl)-ATP <=> Phosphoribosyl-AMP. 1-(5-Phospho-D-ribosyl)-ATP + H2O <=> Phosphoribosyl-AMP + Diphosphate (R04035, EC 3.6.1.31). Catalysed by phosphoribosyl-AMP cyclohydrolase / phosphoribosyl-ATP pyrophosphohydrolase: FH42_08530.
(3) Phosphoribosyl-AMP <=> 5-(5-Phospho-D-ribosylaminoformimino)-1-(5-phosphoribosyl)-imidazole-4-carboxamide. Phosphoribosyl-AMP + H2O <=> 5-(5-Phospho-D-ribosylaminoformimino)-1-(5-phosphoribosyl)-imidazole-4-carboxamide (R04037, EC 3.5.4.19). Catalysed by phosphoribosyl-AMP cyclohydrolase / phosphoribosyl-ATP pyrophosphohydrolase: FH42_08530.
(4) 5-(5-Phospho-D-ribosylaminoformimino)-1-(5-phosphoribosyl)-imidazole-4-carboxamide <=> N-(5'-Phospho-D-1'-ribulosylformimino)-5-amino-1-(5''-phospho-D-ribosyl)-4-imidazolecarboxamide (R04640, EC 5.3.1.16). Catalysed by phosphoribosylformimino-5-aminoimidazole carboxamide ribotide isomerase: FH42_08520.
(5) N-(5'-Phospho-D-1'-ribulosylformimino)-5-amino-1-(5''-phospho-D-ribosyl)-4-imidazolecarboxamide <=> D-erythro-1-(Imidazol-4-yl)glycerol 3-phosphate. N-(5'-Phospho-D-1'-ribulosylformimino)-5-amino-1-(5''-phospho-D-ribosyl)-4-imidazolecarboxamide + L-Glutamine <=> D-erythro-1-(Imidazol-4-yl)glycerol 3-phosphate + 1-(5'-Phosphoribosyl)-5-amino-4-imidazolecarboxamide + L-Glutamate (R04558, EC 4.3.2.10). Catalysed by imidazole glycerol-phosphate synthase subunit HisF: FH42_08525; imidazole glycerol-phosphate synthase subunit HisH: hisH (FH42_08515).
(6) D-erythro-1-(Imidazol-4-yl)glycerol 3-phosphate <=> 3-(Imidazol-4-yl)-2-oxopropyl phosphate. D-erythro-1-(Imidazol-4-yl)glycerol 3-phosphate <=> 3-(Imidazol-4-yl)-2-oxopropyl phosphate + H2O (R03457, EC 4.2.1.19). Catalysed by imidazoleglycerol-phosphate dehydratase / histidinol-phosphatase: FH42_08510.
(7) 3-(Imidazol-4-yl)-2-oxopropyl phosphate <=> L-Histidinol phosphate. L-Histidinol phosphate + 2-Oxoglutarate <=> 3-(Imidazol-4-yl)-2-oxopropyl phosphate + L-Glutamate (R03243, EC 2.6.1.9). Catalysed by histidinol-phosphate aminotransferase: FH42_08505.
(8) L-Histidinol phosphate <=> L-Histidinol. L-Histidinol phosphate + H2O <=> L-Histidinol + Orthophosphate (R03013, EC 3.1.3.15). Catalysed by imidazoleglycerol-phosphate dehydratase / histidinol-phosphatase: FH42_08510.
(9) L-Histidinol <=> L-Histidinal. L-Histidinol + NAD+ <=> L-Histidinal + NADH + H+ (R03012, EC 1.1.1.23). Catalysed by histidinol dehydrogenase: hisD (FH42_08500).
(10) L-Histidinal <=> L-Histidine. L-Histidinal + H2O + NAD+ <=> L-Histidine + NADH + H+ (R01163, EC 1.1.1.23). Catalysed by histidinol dehydrogenase: hisD.

## KDO2-lipid A biosynthesis, Raetz pathway, LpxL-LpxM type (module M00060, complete in this genome)
(1) UDP-N-acetyl-alpha-D-glucosamine <=> UDP-3-O-(3-hydroxytetradecanoyl)-N-acetylglucosamine. (3R)-3-Hydroxytetradecanoyl-[acyl-carrier protein] + UDP-N-acetyl-alpha-D-glucosamine <=> Acyl-carrier protein + UDP-3-O-(3-hydroxytetradecanoyl)-N-acetylglucosamine (R04567, EC 2.3.1.129). Catalysed by UDP-N-acetylglucosamine acyltransferase: FH42_21815.
(2) UDP-3-O-(3-hydroxytetradecanoyl)-N-acetylglucosamine <=> UDP-3-O-(3-hydroxytetradecanoyl)-D-glucosamine. UDP-3-O-(3-hydroxytetradecanoyl)-N-acetylglucosamine + H2O <=> UDP-3-O-(3-hydroxytetradecanoyl)-D-glucosamine + Acetate (R04587, EC 3.5.1.108). Catalysed by UDP-3-O-[3-hydroxymyristoyl] N-acetylglucosamine deacetylase: lpxC (FH42_21320).
(3) UDP-3-O-(3-hydroxytetradecanoyl)-D-glucosamine <=> UDP-2,3-bis(3-hydroxytetradecanoyl)glucosamine. UDP-3-O-(3-hydroxytetradecanoyl)-D-glucosamine + (3R)-3-Hydroxytetradecanoyl-[acyl-carrier protein] <=> UDP-2,3-bis(3-hydroxytetradecanoyl)glucosamine + Acyl-carrier protein (R04550, EC 2.3.1.191). Catalysed by UDP-3-O-[3-hydroxymyristoyl] glucosamine N-acyltransferase: lpxD (FH42_21805).
(4) UDP-2,3-bis(3-hydroxytetradecanoyl)glucosamine <=> Lipid X. UDP-2,3-bis(3-hydroxytetradecanoyl)glucosamine + H2O <=> UMP + Lipid X (R04549, EC 3.6.1.54). Catalysed by UDP-2,3-diacylglucosamine hydrolase: FH42_23345.
(5) UDP-2,3-bis(3-hydroxytetradecanoyl)glucosamine + Lipid X <=> Lipid A disaccharide. UDP-2,3-bis(3-hydroxytetradecanoyl)glucosamine + Lipid X <=> UDP + Lipid A disaccharide (R04606, EC 2.4.1.182). Catalysed by lipid-A-disaccharide synthase: lpxB (FH42_21820).
(6) Lipid A disaccharide <=> 2,3,2'3'-Tetrakis(3-hydroxytetradecanoyl)-D-glucosaminyl-1,6-beta-D-glucosamine 1,4'-bisphosphate. ATP + Lipid A disaccharide <=> ADP + 2,3,2'3'-Tetrakis(3-hydroxytetradecanoyl)-D-glucosaminyl-1,6-beta-D-glucosamine 1,4'-bisphosphate (R04657, EC 2.7.1.130). Catalysed by tetraacyldisaccharide 4'-kinase: lpxK (FH42_00610).
(7) 2,3,2'3'-Tetrakis(3-hydroxytetradecanoyl)-D-glucosaminyl-1,6-beta-D-glucosamine 1,4'-bisphosphate <=> 3-Deoxy-D-manno-octulosonyl-lipid IV(A). 2,3,2'3'-Tetrakis(3-hydroxytetradecanoyl)-D-glucosaminyl-1,6-beta-D-glucosamine 1,4'-bisphosphate + CMP-3-deoxy-D-manno-octulosonate <=> 3-Deoxy-D-manno-octulosonyl-lipid IV(A) + CMP (R04658, EC 2.4.99.12). Catalysed by 3-deoxy-D-manno-octulosonic-acid transferase: FH42_16220.
(8) 3-Deoxy-D-manno-octulosonyl-lipid IV(A) <=> KDO2-lipid IVA. 3-Deoxy-D-manno-octulosonyl-lipid IV(A) + CMP-3-deoxy-D-manno-octulosonate <=> KDO2-lipid IVA + CMP (R05074, EC 2.4.99.13). Catalysed by 3-deoxy-D-manno-octulosonic-acid transferase: FH42_16220.
(9) KDO2-lipid IVA <=> Lauroyl-KDO2-lipid IV(A). Dodecanoyl-[acyl-carrier protein] + KDO2-lipid IVA <=> Lauroyl-KDO2-lipid IV(A) + Acyl-carrier protein (R05146, EC 2.3.1.241). Catalysed by Kdo2-lipid IVA lauroyltransferase/acyltransferase: FH42_01190, FH42_23430.
(10) Lauroyl-KDO2-lipid IV(A) <=> KDO2-lipid A. Tetradecanoyl-[acp] + Lauroyl-KDO2-lipid IV(A) <=> KDO2-lipid A + Acyl-carrier protein (R05075, EC 2.3.1.243). Catalysed by lauroyl-Kdo2-lipid IVA myristoyltransferase: FH42_07940.

## Glycolysis (Embden-Meyerhof pathway), glucose => pyruvate (module M00001, complete in this genome)
(1) alpha-D-Glucose <=> alpha-D-Glucose 6-phosphate. ATP + alpha-D-Glucose <=> ADP + alpha-D-Glucose 6-phosphate (R01786, EC 2.7.1.2). Catalysed by glucokinase: glk (FH42_09805).
(2) alpha-D-Glucose 6-phosphate <=> D-Fructose 6-phosphate. Reaction R13199 (pgi), as in step 9 of module M00004.
(3) D-Fructose 6-phosphate <=> D-Fructose 1,6-bisphosphate. ATP + D-Fructose 6-phosphate <=> ADP + D-Fructose 1,6-bisphosphate (R00756, EC 2.7.1.11). Catalysed by 6-phosphofructokinase 1: FH42_17315, FH42_17470; 6-phosphofructokinase 2: FH42_07030.
(4) D-Fructose 1,6-bisphosphate <=> Glycerone phosphate + D-Glyceraldehyde 3-phosphate (R01068, EC 4.1.2.13). Catalysed by fructose-bisphosphate aldolase, class II: FH42_12740, FH42_17330, FH42_22670; fructose-bisphosphate aldolase, class I: FH42_08860.
(5) Glycerone phosphate <=> D-Glyceraldehyde 3-phosphate. D-Glyceraldehyde 3-phosphate <=> Glycerone phosphate (R01015, EC 5.3.1.1). Catalysed by triosephosphate isomerase (TIM): FH42_16375.
(6) D-Glyceraldehyde 3-phosphate <=> 3-Phospho-D-glyceroyl phosphate. D-Glyceraldehyde 3-phosphate + Orthophosphate + NAD+ <=> 3-Phospho-D-glyceroyl phosphate + NADH + H+ (R01061, EC 1.2.1.12). Catalysed by glyceraldehyde 3-phosphate dehydrogenase (phosphorylating): FH42_01800, FH42_03415, FH42_04570.
(7) 3-Phospho-D-glyceroyl phosphate <=> 3-Phospho-D-glycerate. ATP + 3-Phospho-D-glycerate <=> ADP + 3-Phospho-D-glyceroyl phosphate (R01512, EC 2.7.2.3). Catalysed by phosphoglycerate kinase: FH42_12745.
(8) 3-Phospho-D-glycerate <=> 2-Phospho-D-glycerate. 2-Phospho-D-glycerate <=> 3-Phospho-D-glycerate (R01518, EC 5.4.2.11, 5.4.2.12). Catalysed by 2,3-bisphosphoglycerate-dependent phosphoglycerate mutase: gpmA (FH42_24855); 2,3-bisphosphoglycerate-independent phosphoglycerate mutase: FH42_16135; 2,3-bisphosphoglycerate-dependent phosphoglycerate mutase: FH42_20780.
(9) 2-Phospho-D-glycerate <=> Phosphoenolpyruvate. 2-Phospho-D-glycerate <=> Phosphoenolpyruvate + H2O (R00658, EC 4.2.1.11). Catalysed by enolase 1/2/3: eno (FH42_11635).
(10) Phosphoenolpyruvate <=> Pyruvate. ATP + Pyruvate <=> ADP + Phosphoenolpyruvate (R00200, EC 2.7.1.40). Catalysed by pyruvate kinase: FH42_06760, FH42_07935.

## Lysine biosynthesis, succinyl-DAP pathway, aspartate => lysine (module M00016, complete in this genome)
(1) L-Aspartate <=> 4-Phospho-L-aspartate. ATP + L-Aspartate <=> ADP + 4-Phospho-L-aspartate (R00480, EC 2.7.2.4). Catalysed by aspartate kinase: FH42_18390; bifunctional aspartokinase / homoserine dehydrogenase 1: thrA (FH42_20820); bifunctional aspartokinase / homoserine dehydrogenase 2: metL (FH42_17525).
(2) 4-Phospho-L-aspartate <=> L-Aspartate 4-semialdehyde. L-Aspartate 4-semialdehyde + Orthophosphate + NADP+ <=> 4-Phospho-L-aspartate + NADPH + H+ (R02291, EC 1.2.1.11). Catalysed by aspartate-semialdehyde dehydrogenase: FH42_04900, FH42_15330.
(3) L-Aspartate 4-semialdehyde <=> (2S,4S)-4-Hydroxy-2,3,4,5-tetrahydrodipicolinate. L-Aspartate 4-semialdehyde + Pyruvate <=> (2S,4S)-4-Hydroxy-2,3,4,5-tetrahydrodipicolinate + H2O (R10147, EC 4.3.3.7). Catalysed by 4-hydroxy-tetrahydrodipicolinate synthase: FH42_04110, FH42_08120, FH42_10180.
(4) (2S,4S)-4-Hydroxy-2,3,4,5-tetrahydrodipicolinate <=> 2,3,4,5-Tetrahydrodipicolinate. 2,3,4,5-Tetrahydrodipicolinate + NAD+ + H2O <=> (2S,4S)-4-Hydroxy-2,3,4,5-tetrahydrodipicolinate + NADH + H+ (R04198, EC 1.17.1.8). Catalysed by 4-hydroxy-tetrahydrodipicolinate reductase: FH42_21005. Alternatively: 2,3,4,5-Tetrahydrodipicolinate + NADP+ + H2O <=> (2S,4S)-4-Hydroxy-2,3,4,5-tetrahydrodipicolinate + NADPH + H+ (R04199, EC 1.17.1.8). Catalysed by 4-hydroxy-tetrahydrodipicolinate reductase: FH42_21005.
(5) 2,3,4,5-Tetrahydrodipicolinate <=> N-Succinyl-2-L-amino-6-oxoheptanedioate. Succinyl-CoA + 2,3,4,5-Tetrahydrodipicolinate + H2O <=> CoA + N-Succinyl-2-L-amino-6-oxoheptanedioate (R04365, EC 2.3.1.117). Catalysed by 2,3,4,5-tetrahydropyridine-2,6-dicarboxylate N-succinyltransferase: dapD (FH42_21740).
(6) N-Succinyl-2-L-amino-6-oxoheptanedioate <=> N-Succinyl-LL-2,6-diaminoheptanedioate. N-Succinyl-LL-2,6-diaminoheptanedioate + 2-Oxoglutarate <=> N-Succinyl-2-L-amino-6-oxoheptanedioate + L-Glutamate (R04475, EC 2.6.1.17). Catalysed by acetylornithine/N-succinyldiaminopimelate aminotransferase: argD (FH42_15055).
(7) N-Succinyl-LL-2,6-diaminoheptanedioate <=> LL-2,6-Diaminoheptanedioate. N-Succinyl-LL-2,6-diaminoheptanedioate + H2O <=> Succinate + LL-2,6-Diaminoheptanedioate (R02734, EC 3.5.1.18). Catalysed by succinyl-diaminopimelate desuccinylase: FH42_04700, FH42_10145.
(8) LL-2,6-Diaminoheptanedioate <=> meso-2,6-Diaminoheptanedioate (R02735, EC 5.1.1.7). Catalysed by diaminopimelate epimerase: dapF (FH42_17905).
(9) meso-2,6-Diaminoheptanedioate <=> L-Lysine. meso-2,6-Diaminoheptanedioate <=> L-Lysine + CO2 (R00451, EC 4.1.1.20). Catalysed by diaminopimelate decarboxylase: FH42_12225.

## Methionine biosynthesis, aspartate => homoserine => methionine (module M00017, complete in this genome)
(1) L-Aspartate <=> 4-Phospho-L-aspartate. Reaction R00480 (FH42_18390, thrA, metL), as in step 1 of module M00016.
(2) 4-Phospho-L-aspartate <=> L-Aspartate 4-semialdehyde. Reaction R02291 (FH42_04900, FH42_15330), as in step 2 of module M00016.
(3) L-Aspartate 4-semialdehyde <=> L-Homoserine. L-Homoserine + NAD+ <=> L-Aspartate 4-semialdehyde + NADH + H+ (R01773, EC 1.1.1.3). Catalysed by bifunctional aspartokinase / homoserine dehydrogenase 1: thrA; bifunctional aspartokinase / homoserine dehydrogenase 2: metL. Alternatively: L-Homoserine + NADP+ <=> L-Aspartate 4-semialdehyde + NADPH + H+ (R01775, EC 1.1.1.3). Catalysed by bifunctional aspartokinase / homoserine dehydrogenase 1: thrA; bifunctional aspartokinase / homoserine dehydrogenase 2: metL.
(4) L-Homoserine <=> O-Succinyl-L-homoserine. Succinyl-CoA + L-Homoserine <=> CoA + O-Succinyl-L-homoserine (R01777, EC 2.3.1.46). Catalysed by homoserine O-succinyltransferase/O-acetyltransferase: FH42_18335.
(5) O-Succinyl-L-homoserine <=> L-Cystathionine. O-Succinyl-L-homoserine + L-Cysteine <=> L-Cystathionine + Succinate (R03260, EC 2.5.1.48). Catalysed by cystathionine gamma-synthase: FH42_17520.
(6) From the product of step 3: L-Homoserine <=> O-Phospho-L-homoserine. ATP + L-Homoserine <=> ADP + O-Phospho-L-homoserine (R01771, EC 2.7.1.39). Catalysed by homoserine kinase: FH42_20825.
(7) O-Phospho-L-homoserine <=> L-Cystathionine. Reaction R13363. No gene is listed for this step.
(8) L-Cystathionine <=> L-Homocysteine. L-Cystathionine + H2O <=> L-Homocysteine + Ammonia + Pyruvate (R01286, EC 4.4.1.13). Catalysed by cysteine-S-conjugate beta-lyase: FH42_13405; cysteine-S-conjugate beta-lyase: FH42_03460.
(9) L-Homocysteine <=> L-Methionine. 5-Methyltetrahydrofolate + L-Homocysteine <=> Tetrahydrofolate + L-Methionine (R00946, EC 2.1.1.13). Catalysed by 5-methyltetrahydrofolate--homocysteine methyltransferase: metH (FH42_18360). Alternatively: 5-Methyltetrahydropteroyltri-L-glutamate + L-Homocysteine <=> Tetrahydropteroyltri-L-glutamate + L-Methionine (R04405, EC 2.1.1.14). Catalysed by 5-methyltetrahydropteroyltriglutamate--homocysteine methyltransferase: FH42_06870, FH42_17990.

## Cobalamin biosynthesis, cobyrinate a,c-diamide => cobalamin (module M00122, complete in this genome)
(1) Cob(II)yrinate a,c diamide <=> Adenosyl cobyrinate a,c diamide. 2 ATP + 2 Cob(II)yrinate a,c diamide + [Reduced NADPH---hemoprotein reductase] <=> 2 Triphosphate + 2 Adenosyl cobyrinate a,c diamide + [Oxidized NADPH---hemoprotein reductase] (R12184, EC 2.5.1.17). Catalysed by cob(I)alamin adenosyltransferase: FH42_13740; cob(I)alamin adenosyltransferase: FH42_02210.
(2) Adenosyl cobyrinate a,c diamide <=> Adenosyl cobyrinate hexaamide. Adenosyl cobyrinate a,c diamide + 4 L-Glutamine + 4 ATP + 4 H2O <=> Adenosyl cobyrinate hexaamide + 4 L-Glutamate + 4 Orthophosphate + 4 ADP (R05225, EC 6.3.5.10). Catalysed by adenosylcobyric acid synthase: FH42_11880.
(3) Adenosyl cobyrinate hexaamide <=> Adenosyl cobinamide. ATP + Adenosyl cobyrinate hexaamide + (R)-1-Aminopropan-2-ol <=> ADP + Orthophosphate + Adenosyl cobinamide (R07302, EC 6.3.1.10). Catalysed by adenosylcobinamide-phosphate synthase: FH42_11955.
(4) Adenosyl cobinamide <=> Adenosyl cobinamide phosphate. Adenosyl cobinamide + ATP <=> Adenosyl cobinamide phosphate + ADP (R05221, EC 2.7.1.156). Catalysed by adenosylcobinamide kinase / adenosylcobinamide-phosphate guanylyltransferase: cobU (FH42_11875). Alternatively: Adenosyl cobinamide + GTP <=> Adenosyl cobinamide phosphate + GDP (R06558, EC 2.7.1.156). Catalysed by adenosylcobinamide kinase / adenosylcobinamide-phosphate guanylyltransferase: cobU.
* Alternative to steps 3-4: Adenosyl cobyrinate hexaamide <=> Adenosyl cobinamide phosphate. Adenosyl cobyrinate hexaamide + D-1-Aminopropan-2-ol O-phosphate + ATP <=> Adenosyl cobinamide phosphate + ADP + Orthophosphate (R06529, EC 6.3.1.10). Catalysed by adenosylcobinamide-phosphate synthase: FH42_11955.
(5) Adenosyl cobinamide phosphate <=> Adenosine-GDP-cobinamide. Adenosyl cobinamide phosphate + GTP <=> Adenosine-GDP-cobinamide + Diphosphate (R05222, EC 2.7.7.62). Catalysed by adenosylcobinamide kinase / adenosylcobinamide-phosphate guanylyltransferase: cobU.
(6) New starting compound: Dimethylbenzimidazole <=> N1-(5-Phospho-alpha-D-ribosyl)-5,6-dimethylbenzimidazole. Nicotinate D-ribonucleotide + Dimethylbenzimidazole <=> Nicotinate + N1-(5-Phospho-alpha-D-ribosyl)-5,6-dimethylbenzimidazole + H+ (R04148, EC 2.4.2.21). Catalysed by nicotinate-nucleotide--dimethylbenzimidazole phosphoribosyltransferase: cobT (FH42_08430), cobT (FH42_11870).
(7) N1-(5-Phospho-alpha-D-ribosyl)-5,6-dimethylbenzimidazole <=> alpha-Ribazole. N1-(5-Phospho-alpha-D-ribosyl)-5,6-dimethylbenzimidazole + H2O <=> alpha-Ribazole + Orthophosphate (R04594, EC 3.1.3.73). Catalysed by alpha-ribazole phosphatase: FH42_24395.
